Gut microbiome atlas model msp_0133: genome-scale metabolic model of Coprococcus sp. 2789STDY5608819 / [Clostridium] sp. CAG:264 (metagenomic species pangenome msp_0133)
An automatically built model of a metagenomic species pangenome from the Human Gut Microbiome Atlas. It has no gene rules.

The model has 1941 reactions, 1830 metabolites and 0 genes. Metabolites by compartment: cytosol 1668, boundary 158, extracellular 3, extracellularC 1.
The model file names no subsystems; reactions are grouped by the subsystem or pathway that their identifiers have in BiGG, VMH, KEGG or MetaCyc, so a group may be only a fragment of its pathway.

Subsystems (reactions, genes):
- Reactions with no subsystem: 587, 0
- Transport: 170, 0
- Exchange and demand reactions: 148, 0
- Purine metabolism: 71, 0
- Pyrimidine metabolism: 49, 0
- Fatty acid biosynthesis: 48, 0
- Cysteine and methionine metabolism: 35, 0
- Porphyrin and chlorophyll metabolism: 27, 0
- Arginine and proline metabolism: 27, 0
- Glycine, serine and threonine metabolism: 25, 0
- Glycolysis / Gluconeogenesis: 24, 0
- Galactose metabolism: 24, 0
- Starch and sucrose metabolism: 22, 0
- Phenylalanine, tyrosine and tryptophan biosynthesis: 20, 0
- Amino sugar and nucleotide sugar metabolism: 19, 0
- Nicotinate and nicotinamide metabolism: 19, 0
- Aminoacyl-tRNA biosynthesis: 18, 0
- Alanine, aspartate and glutamate metabolism: 17, 0
- Pentose and glucuronate interconversions: 17, 0
- Glycerolipid metabolism: 17, 0
- Glycerophospholipid metabolism: 16, 0
- One carbon pool by folate: 16, 0
- Terpenoid backbone biosynthesis: 16, 0
- Pyruvate metabolism: 15, 0
- Histidine metabolism: 15, 0
- Glyoxylate and dicarboxylate metabolism: 14, 0
- Lysine biosynthesis: 14, 0
- Pentose phosphate pathway: 14, 0
- Pantothenate and CoA biosynthesis: 13, 0
- Phenylalanine metabolism: 13, 0
- Folate biosynthesis: 13, 0
- Fructose and mannose metabolism: 13, 0
- Valine, leucine and isoleucine biosynthesis: 13, 0
- Butanoate metabolism: 13, 0
- Peptidoglycan biosynthesis: 13, 0
- Drug metabolism - other enzymes: 13, 0
- Riboflavin metabolism: 11, 0
- Thiamine metabolism: 11, 0
- Propanoate metabolism: 11, 0
- Biosynthesis of unsaturated fatty acids: 11, 0
- Benzoate degradation: 10, 0
- Citrate cycle (TCA cycle): 10, 0
- Valine, leucine and isoleucine degradation: 10, 0
- Nitrogen metabolism: 9, 0
- Vitamin B6 metabolism: 9, 0
- Fatty acid elongation: 9, 0
- Fatty Acid Degradation: 8, 0
- Primary bile acid biosynthesis: 8, 0
- beta-Alanine metabolism: 7, 0
- Ubiquinone and other terpenoid-quinone biosynthesis: 7, 0
- Tryptophan metabolism: 7, 0
- Phenylpropanoid biosynthesis: 7, 0
- Selenocompound metabolism: 7, 0
- alpha-Linolenic acid metabolism: 7, 0
- Streptomycin biosynthesis: 6, 0
- Methane metabolism: 6, 0
- Sphingolipid metabolism: 6, 0
- Chloroalkane and chloroalkene degradation: 6, 0
- Glutathione metabolism: 5, 0
- Lysine degradation: 5, 0
- Sulfur metabolism: 5, 0
- Phosphonate and phosphinate metabolism: 5, 0
- Cyanoamino acid metabolism: 5, 0
- Ether lipid metabolism: 5, 0
- Naphthalene degradation: 5, 0
- Tyrosine metabolism: 4, 0
- Inositol phosphate metabolism: 4, 0
- Aminobenzoate degradation: 4, 0
- Lipopolysaccharide biosynthesis: 4, 0
- Limonene and pinene degradation: 4, 0
- Taurine and hypotaurine metabolism: 3, 0
- D-Glutamine and D-glutamate metabolism: 3, 0
- D-Alanine metabolism: 3, 0
- Biotin metabolism: 3, 0
- Ascorbate and aldarate metabolism: 3, 0
- Steroid biosynthesis: 3, 0
- Nitrotoluene degradation: 3, 0
- Synthesis and degradation of ketone bodies: 2, 0
- Carbon fixation in photosynthetic organisms: 2, 0
- L-idonate degradation: 2, 0
- C5-Branched dibasic acid metabolism: 2, 0
- enterobacterial common antigen biosynthesis: 2, 0
- Butirosin and neomycin biosynthesis: 2, 0
- adenosylcobalamin biosynthesis II (aerobic): 2, 0
- Lipoic acid metabolism: 2, 0
- Geraniol degradation: 2, 0
- superpathway of fatty acid biosynthesis II (plant): 2, 0
- Retinol metabolism: 2, 0
- (aminomethyl)phosphonate degradation: 1, 0
- pyruvate fermentation to acetate and lactate I: 1, 0
- superoxide radicals degradation: 1, 0
- glucose and glucose-1-phosphate degradation: 1, 0
- superpathway of chorismate metabolism: 1, 0
- S-methyl-5-thio-alpha-D-ribose 1-phosphate degradation II: 1, 0
- Dioxin degradation: 1, 0
- D-sorbitol biosynthesis I: 1, 0
- beta-alanine biosynthesis II: 1, 0
- Toluene degradation: 1, 0
- succinoglycan biosynthesis: 1, 0
- 4-hydroxyphenylacetate degradation: 1, 0
- sedoheptulose bisphosphate bypass: 1, 0
- L-lysine biosynthesis I: 1, 0
- Tropane, piperidine and pyridine alkaloid biosynthesis: 1, 0
- Furfural degradation: 1, 0
- methylglyoxal degradation VI: 1, 0
- superpathway of seleno-compound metabolism: 1, 0
- Caprolactam degradation: 1, 0
- Steroid hormone biosynthesis: 1, 0
- D-Arginine and D-ornithine metabolism: 1, 0
- lactose degradation II: 1, 0
- poly(ribitol phosphate) wall teichoic acid biosynthesis I (B. subtilis): 1, 0
- acetyl-CoA fermentation to butanoate II: 1, 0
- unsaturated, even numbered fatty acid beta-oxidation: 1, 0
- Polycyclic aromatic hydrocarbon degradation: 1, 0
- Isoflavonoid biosynthesis: 1, 0
- Biosynthesis of ansamycins: 1, 0
- Metabolism of xenobiotics by cytochrome P450: 1, 0
- colanic acid building blocks biosynthesis: 1, 0
- glycine betaine biosynthesis IV (from glycine): 1, 0
- superpathway of L-arginine and L-ornithine degradation: 1, 0
- long-chain fatty acid activation: 1, 0
- N-Glycan biosynthesis: 1, 0
- S-adenosyl-L-methionine cycle I: 1, 0
- Glycosphingolipid biosynthesis - ganglio series: 1, 0
- arsenate detoxification I (glutaredoxin): 1, 0
- Penicillin and cephalosporin biosynthesis: 1, 0
- UREA CYCLE: 1, 0
- vancomycin resistance I: 1, 0
- Styrene degradation: 1, 0
- palmitate biosynthesis I (animals and fungi): 1, 0
- superpathway of branched chain amino acid biosynthesis: 1, 0
- spermine and spermidine degradation I: 1, 0
- superpathway of phospholipid biosynthesis I (bacteria): 1, 0
- fructoselysine and psicoselysine degradation: 1, 0
- Flavone and flavonol biosynthesis: 1, 0
- Drug metabolism - cytochrome P450: 1, 0
- sulfide oxidation III (persulfide dioxygenase): 1, 0
- ketogluconate metabolism: 1, 0
- ATP biosynthesis: 1, 0
- L-leucine degradation I: 1, 0

Biomass reaction Biomass_Bacteria: 54.613 H2O + 59.98 ATP + 0.001787 NAD + 4.5e-05 NADH + 0.000335 NADPH + 0.000112 NADP + 0.000168 CoA + 0.01128 NH3 + 0.000223 FAD + 0.000223 Pyridoxal phosphate + 0.000223 S-Adenosyl-L-methionine + 0.000279 Acetyl-CoA + 0.2557 L-Glutamate + 0.000223 Heme + 0.003008 Mn2+ + 0.5953 Glycine + 0.003008 Zn2+ + 0.4991 L-Alanine + 0.2091 GTP + 0.3334 L-Lysine + 0.2342 L-Aspartate + 0.000223 GSH + 0.00376 Sulfate + 0.2874 L-Arginine + 0.1298 CTP + 0.2557 L-Glutamine + 0.2097 L-Serine + 0.000223 TPP + 0.003008 Cu2+ + 0.1493 L-Methionine + 0.1401 UTP + 0.004512 Ca2+ + 0.05523 L-Tryptophan + 0.18 L-Phenylalanine + 0.134 L-Tyrosine + 3.1e-05 Malonyl-CoA + 9.8e-05 Succinyl-CoA + 0.08899 L-Cysteine + 0.000223 Tetrahydrofolate + 0.004512 Cl- + 0.4378 L-Leucine + 0.02481 dATP + 0.03327 Putrescine + 0.0921 L-Histidine + 0.000223 5-10-Methylenetetrahydrofolate + 0.2148 L-Proline + 0.2342 L-Asparagine + 0.003008 Co2+ + 0.4119 L-Valine + 0.2465 L-Threonine + 0.000223 10-Formyltetrahydrofolate + 0.000223 Chorismate + 0.000223 Riboflavin + 0.02561 dGTP + 0.007519 Mg + 0.006744 Spermidine + 0.2823 L-Isoleucine + 0.000223 5-Methyltetrahydrofolate + 0.02561 dCTP + 0.02481 TTP + 0.000223 Siroheme + 5.5e-05 Bactoprenyl diphosphate + 0.006767 Fe2+ + 0.006767 fe3 + 0.001345 two linked disacharide tripeptide murein units (uncrosslinked, middle of chain) + 0.000605 two disacharide linked murein units, tripeptide crosslinked tetrapeptide (A2pm->D-ala) (middle of chain) + 0.005381 two linked disacharide tetrapeptide murein units (uncrosslinked, middle of chain) + 0.005448 two disacharide linked murein units, tetrapeptide corsslinked tetrapeptide (A2pm->D-ala) (middle of chain) + 0.000673 three disacharide linked murein units (tetrapeptide crosslinked tetrapeptide (A2pm->D-ala) & tetrapeptide corsslinked tetrapeptide (A2pm->D-ala)) (middle of chain) => 59.81 ADP + 58.8062 Phosphate + 0.7498 PPi + 59.81 H+ + Biomass